Vitamin D metabolism in Homo sapiens
Subsystem of blankName (saracardoso/Metabolic_Models), a genome-scale metabolic model of Homo sapiens. It holds 28 reactions and 10 genes.

reaction | equation | compartment | EC | gene rule | PMID
MAR02117 | H+ + NADPH + O2 + vitamin D3 -> calcidiol + H2O + NADP+ | mitochondria | 1.14.13.- | CYP2E1 or CYP27A1 | 7937829 Closed in the default model.
MAR02130 | 23s,25-dihydroxyvitamin D3 + H2O + NADP+ <-> calcidiol + H+ + NADPH + O2 | mitochondria | 1.14.13.- | COQ6 or CYP2E1 or CYP4V2 | 11012668
MAR02138 | calcidiol + H+ + NADPH + O2 -> (24R)-24,25-dihydroxycalciol + H2O + NADP+ | mitochondria | 1.14.13.126 | CYP24A1 | 12466393, 12485911 Closed in the default model.
MAR02140 | (24R)-24,25-dihydroxycalciol + H+ + NADH + O2 -> calcitetrol + H2O + NAD+ | mitochondria | 1.14.13.126 | CYP24A1 | - Closed in the default model.
MAR02143 | calcitetrol + H+ + NADPH + O2 -> 24-oxo-1alpha,25-dihydroxyvitamin D3 + 2 H2O + NADP+ | mitochondria | 1.14.13.- | COQ6 or CYP2E1 or CYP4V2 | -
MAR02145 | 24-oxo-1alpha,25-dihydroxyvitamin D3 + H+ + NADPH + O2 -> 24-oxo-1alpha,23,25-trihydroxyvitamin D3 + H2O + NADP+ | mitochondria | 1.14.13.- | COQ6 or CYP2E1 or CYP4V2 | 11012668
MAR08006 | (24R)-24,25-dihydroxycalciol + H+ + NADPH + O2 -> calcitetrol + H2O + NADP+ | mitochondria | - | - | - Closed in the default model.
RE1309M | (24R)-24,25-dihydroxycalciol + H+ + NADH + O2 -> 23S,25,26-trihydroxyvitamin D3 + H2O + NAD+ | mitochondria | 3.4.24.16 | CYP24A1 | 11012668 Closed in the default model.
MAR02134 | 23S,25,26-trihydroxyvitamin D3 + O2 -> 25-hydroxyvitamin D3-26,23-lactol + H2O2 | mitochondria | 1.14.13.- | COQ6 or CYP2E1 or CYP4V2 | 11012668
MAR02136 | 25-hydroxyvitamin D3-26,23-lactol + O2 -> 25-hydroxyvitamin D3-26,23-lactone + H2O2 | mitochondria | 1.14.13.- | COQ6 or CYP2E1 or CYP4V2 | 11012668
MAR08008 | calcidiol + H+ + NADPH + O2 -> calcitriol + H2O + NADP+ | mitochondria | - | LRP2 and CUBN and CYP27B1 and GC | - Closed in the default model.
MAR02132 | 23s,25-dihydroxyvitamin D3 + H+ + NADH + O2 -> 23S,25,26-trihydroxyvitamin D3 + H2O + NAD+ | mitochondria | 1.14.13.- | COQ6 or CYP2E1 or CYP4V2 | 11012668
MAR07996 | H+ + NADPH + O2 + vitamin D2 -> 25-hydroxyvitamin D2 + H2O + NADP+ | mitochondria | 1.14.13.15 | CYP27A1 | -
MAR07999 | 25-hydroxyvitamin D2 + H+ + NADPH + O2 -> 24R,25-dihyoxyvitamin D2 + H2O + NADP+ | mitochondria | 1.14.13.126 | CYP24A1 | - Closed in the default model.
MAR08004 | 25-hydroxyvitamin D2 + H+ + NADPH + O2 -> 1-alpha,25-dihydroxyvitamin D2 + H2O + NADP+ | mitochondria | - | LRP2 and CUBN and CYP27B1 and GC | - Closed in the default model.
MAR08011 | previtamin D3 -> provitamin D3 | cytosol | - | - | - Closed in the default model.
MAR02114 | provitamin D3 -> vitamin D3 | cytosol | - | - | -
MAR02115 | H+ + NADPH + O2 + vitamin D3 -> calcidiol + H2O + NADP+ | cytosol | 1.14.13.159 | CYP2R1 | 15465040, 7937829
MAR02118 | calcidiol + H+ + NADPH + O2 -> calcitriol + H2O + NADP+ | cytosol | 1.14.13.13 | LRP2 and CUBN and CYP27B1 and GC | 11856765, 12855575 Closed in the default model.
MAR02129 | calcidiol + H+ + NADPH + O2 -> 23s,25-dihydroxyvitamin D3 + H2O + NADP+ | cytosol | 1.14.13.- | COQ6 or CYP2E1 or CYP4V2 | 11012668
MAR02131 | 23s,25-dihydroxyvitamin D3 + H+ + NADH + O2 -> 23S,25,26-trihydroxyvitamin D3 + H2O + NAD+ | cytosol | 1.14.13.- | COQ6 or CYP2E1 or CYP4V2 | 11012668
MAR02133 | 23S,25,26-trihydroxyvitamin D3 + O2 -> 25-hydroxyvitamin D3-26,23-lactol + H2O2 | cytosol | 1.14.13.- | COQ6 or CYP2E1 or CYP4V2 | 11012668
MAR02135 | 25-hydroxyvitamin D3-26,23-lactol + O2 -> 25-hydroxyvitamin D3-26,23-lactone + H2O2 | cytosol | 1.14.13.- | COQ6 or CYP2E1 or CYP4V2 | 11012668
MAR02137 | calcidiol + H+ + NADPH + O2 -> (24R)-24,25-dihydroxycalciol + H2O + NADP+ | cytosol | 1.14.13.126 | CYP24A1 | 12466393, 12485911
MAR02139 | (24R)-24,25-dihydroxycalciol + H+ + NADH + O2 -> calcitetrol + H2O + NAD+ | cytosol | 1.14.13.126 | CYP24A1 | -
MAR02142 | calcitetrol + H+ + NADPH + O2 -> 24-oxo-1alpha,25-dihydroxyvitamin D3 + 2 H2O + NADP+ | cytosol | 1.14.13.- | COQ6 or CYP2E1 or CYP4V2 | -
MAR02144 | 24-oxo-1alpha,25-dihydroxyvitamin D3 + H+ + NADPH + O2 -> 24-oxo-1alpha,23,25-trihydroxyvitamin D3 + H2O + NADP+ | cytosol | 1.14.13.- | COQ6 or CYP2E1 or CYP4V2 | 11012668
MAR08014 | previtamin D3 -> vitamin D3 | cytosol | - | - | - Closed in the default model.